L_lactis_NZ9000 (DriesClose/Validation-PaRMMoSaHN): L-lysine biosynthesis VI
Organism: an organism or community that the file does not name
8 reactions and 7 genes.

1. ATP:L-aspartate 4-phosphotransferase, EC 2.7.2.4
   ATP + L-Aspartate <=> ADP + 4-Phospho-L-aspartate  (cytosol)
   Genes: KDHFCO_09420

2. L-Aspartate-4-semialdehyde:NADP+ oxidoreductase (phosphorylating), EC 1.2.1.11
   Phosphate + NADP + L-Aspartate4-semialdehyde <=> H+ + NADPH + 4-Phospho-L-aspartate  (cytosol)
   Genes: KDHFCO_04565

3. L-Aspartate-4-semialdehyde hydro-lyase (adding pyruvate and cyclizing), EC 4.3.3.7, 4.2.1.52
   Pyruvate + L-Aspartate4-semialdehyde => H2O + H+ + (2S,4S)-4-Hydroxy-2,3,4,5-tetrahydrodipicolinate  (cytosol)
   Genes: KDHFCO_04580

4. 2,3,4,5-Tetrahydrodipicolinate:NAD+ oxidoreductase, EC 1.17.1.8, 1.3.1.26
   H+ + NADH + (2S,4S)-4-Hydroxy-2,3,4,5-tetrahydrodipicolinate => H2O + NAD + tetrahydrodipicolinate  (cytosol)
   Genes: KDHFCO_04920

5. 2,3,4,5-Tetrahydrodipicolinate:NADP+ oxidoreductase, EC 1.17.1.8, 1.3.1.26
   H+ + NADPH + (2S,4S)-4-Hydroxy-2,3,4,5-tetrahydrodipicolinate => H2O + NADP + tetrahydrodipicolinate  (cytosol)
   Genes: KDHFCO_04920

6. LL-2,6-Diaminoheptanedioate 2-epimerase, EC 5.1.1.7
   LL-2,6-Diaminopimelate <=> meso-2,6-Diaminopimelate  (cytosol)

7. meso-2,6-diaminoheptanedioate carboxy-lyase (L-lysine-forming), EC 4.1.1.20
   H+ + meso-2,6-Diaminopimelate => CO2 + L-Lysine  (cytosol)
   Genes: KDHFCO_06175

8. LL-2,6-diaminoheptanedioate:2-oxoglutarate aminotransferase, EC 2.6.1.83
   2-Oxoglutarate + LL-2,6-Diaminopimelate => H2O + H+ + L-Glutamate + tetrahydrodipicolinate  (cytosol)
   Genes: KDHFCO_00365 or KDHFCO_10455

Genes: KDHFCO_06175, KDHFCO_09420, KDHFCO_04565, KDHFCO_04580, KDHFCO_04920, KDHFCO_00365, KDHFCO_10455